One subsystem of EMBL GEMs Veillonella montpellierensis DSM 17217, a genome-scale metabolic model of Veillonella montpellierensis DSM 17217: 7 reactions and 5 genes.
The model file names no subsystems; reactions are grouped by the subsystem or pathway that their identifiers have in BiGG, VMH, KEGG or MetaCyc, so a group may be only a fragment of its pathway.

1. Murein L,D-endopeptidase (murein3px3p) (periplasm)
   H2O + Two disacharide linked murein units, tripeptide crosslinked tripeptide (A2pm->A2pm) (middle of chain) → Two linked disacharide tripeptide murein units (uncrosslinked, middle of chain)  (periplasm)
   Genes: WP_028257438.1 or WP_081658413.1

2. Murein lytic transglycosylase (murein3p3p) (periplasm)
   Two linked disacharide tripeptide murein units (uncrosslinked, middle of chain) → 2 N-Acetyl-D-glucosamine(anhydrous)N-Acetylmuramyl-tripeptide  (periplasm)
   Genes: WP_081658366.1

3. N-Acetyl-D-glucosamine(anhydrous)N-Acetylmuramyl-tripeptide amidase (periplasm)
   N-Acetyl-D-glucosamine(anhydrous)N-Acetylmuramyl-tripeptide + H2O → L-alanine-D-glutamate-meso-2,6-diaminoheptanedioate + N-Acetyl-D-glucosamine(anhydrous)N-Acetylmuramic acid  (periplasm)
   Genes: WP_028257248.1

4. Tripeptide (LalaDgluMdap) transport via ABC system (periplasm)
   ATP [cytosol] + H2O [cytosol] + L-alanine-D-glutamate-meso-2,6-diaminoheptanedioate [periplasm] → L-alanine-D-glutamate-meso-2,6-diaminoheptanedioate [cytosol] + ADP [cytosol] + H+ [cytosol] + Phosphate [cytosol]

5. L-alanyl-gamma-D-glutamyl-meso-diaminopimelate hydrolase
   L-alanine-D-glutamate-meso-2,6-diaminoheptanedioate + H2O → Meso-2,6-Diaminoheptanedioate + L-alanine-D-glutamate  (cytosol)

6. L-alanyl-gamma-glutamate epimerase, EC 5.1.1.20
   L-alanine-D-glutamate ⇌ L-alanine-L-glutamate  (cytosol)

7. L-alanyl-gamma-L-glutamate peptidase, EC 3.4.13.18
   L-alanine-L-glutamate + H2O → L-Alanine + L-Glutamate  (cytosol)
   Genes: WP_028257619.1

Subsystem: Murein Recycling